A KEGG organism pathway
Organism: Cryptococcus deuterogattii (Eukaryotes > Fungi > Basidiomycetes > Tremellomycetes)
Projected from a reference pathway through KEGG orthologs, so not all of it need apply to this organism.

Reaction sequence 1
1) D-Fructose 6-phosphate => D-Glucosamine 6-phosphate. L-Glutamine + D-Fructose 6-phosphate <=> L-Glutamate + D-Glucosamine 6-phosphate (R00768, EC 2.6.1.16). Catalysed by glutamine---fructose-6-phosphate transaminase (isomerizing): CNBG_0733.
2) D-Glucosamine 6-phosphate => N-Acetyl-D-glucosamine 6-phosphate. Acetyl-CoA + D-Glucosamine 6-phosphate <=> CoA + N-Acetyl-D-glucosamine 6-phosphate (R02058, EC 2.3.1.4). Catalysed by glucosamine-phosphate N-acetyltransferase: CNBG_1874.
3) N-Acetyl-D-glucosamine 6-phosphate <=> N-Acetyl-alpha-D-glucosamine 1-phosphate (R08193, EC 5.4.2.3). Catalysed by phosphoacetylglucosamine mutase: CNBG_4147.
4) N-Acetyl-alpha-D-glucosamine 1-phosphate => UDP-N-acetyl-alpha-D-glucosamine. UTP + N-Acetyl-alpha-D-glucosamine 1-phosphate <=> Diphosphate + UDP-N-acetyl-alpha-D-glucosamine (R00416, EC 2.7.7.23). Catalysed by UDP-N-acetylglucosamine/UDP-N-acetylgalactosamine diphosphorylase: CNBG_1717.

Reaction sequence 2
1) alpha-D-Glucose => alpha-D-Glucose 6-phosphate. ATP + alpha-D-Glucose <=> ADP + alpha-D-Glucose 6-phosphate (R01786, EC 2.7.1.1). Catalysed by hexokinase: CNBG_0168, CNBG_4382.
2) alpha-D-Glucose 6-phosphate => D-Glucose 1-phosphate. D-Glucose 1-phosphate <=> alpha-D-Glucose 6-phosphate (R00959, EC 5.4.2.2). Catalysed by phosphoglucomutase: CNBG_5138.
3) D-Glucose 1-phosphate => UDP-glucose. UTP + D-Glucose 1-phosphate <=> Diphosphate + UDP-glucose (R00289, EC 2.7.7.9). Catalysed by UTP--glucose-1-phosphate uridylyltransferase: CNBG_3405.

Reaction sequence 3
1) D-Mannose => D-Mannose 6-phosphate. ATP + D-Mannose <=> ADP + D-Mannose 6-phosphate (R01326, EC 2.7.1.1). Catalysed by hexokinase: CNBG_0168, CNBG_4382.
2) D-Mannose 6-phosphate <=> D-Mannose 1-phosphate (R01818, EC 5.4.2.8). Catalysed by phosphomannomutase: CNBG_2499.
3) D-Mannose 1-phosphate => GDP-mannose. GTP + D-Mannose 1-phosphate <=> Diphosphate + GDP-mannose (R00885, EC 2.7.7.13). Catalysed by mannose-1-phosphate guanylyltransferase: CNBG_2280, CNBG_3338.

Reaction sequence 4
1) alpha-D-Galactose => alpha-D-Galactose 1-phosphate. ATP + alpha-D-Galactose <=> ADP + alpha-D-Galactose 1-phosphate (R01092, EC 2.7.1.6). Catalysed by galactokinase: CNBG_5522.
2) alpha-D-Galactose 1-phosphate => UDP-alpha-D-galactose. UDP-glucose + alpha-D-Galactose 1-phosphate <=> D-Glucose 1-phosphate + UDP-alpha-D-galactose (R00955, EC 2.7.7.12). Catalysed by UDPglucose--hexose-1-phosphate uridylyltransferase: CNBG_5586.

Reaction sequence 5
1) UDP-glucose <=> UDP-alpha-D-galactose (R00291, EC 5.1.3.2). Catalysed by UDP-glucose 4-epimerase: CNBG_1232.
2) UDP-alpha-D-galactose <=> UDP-alpha-D-galactofuranose (R00505, EC 5.4.99.9). Catalysed by UDP-galactopyranose mutase: CNBG_2032.

Reaction sequence 6 (genes listed for only part of it)
1) UDP-glucose => UDP-glucuronate. UDP-glucose + H2O + 2 NAD+ <=> UDP-glucuronate + 2 NADH + 2 H+ (R00286, EC 1.1.1.22). Catalysed by UDPglucose 6-dehydrogenase: CNBG_9511.
2) UDP-glucuronate => UDP-D-xylose. UDP-glucuronate <=> UDP-D-xylose + CO2 (R01384, EC 4.1.1.35). Catalysed by UDP-glucuronate decarboxylase: CNBG_2278.
3) UDP-D-xylose <=> UDP-L-arabinose. Reaction R01473. No gene is listed for this step.

Further reactions
* D-Fructose 6-phosphate <=> D-Mannose 6-phosphate. D-Mannose 6-phosphate <=> D-Fructose 6-phosphate (R00772, EC 5.3.1.8). Catalysed by mannose-6-phosphate isomerase: CNBG_2740, CNBG_6010.
* N-Acetyl-alpha-D-galactosamine 1-phosphate => UDP-N-acetyl-D-galactosamine. UTP + N-Acetyl-alpha-D-galactosamine 1-phosphate <=> Diphosphate + UDP-N-acetyl-D-galactosamine (R10183, EC 2.7.7.83). Catalysed by UDP-N-acetylglucosamine/UDP-N-acetylgalactosamine diphosphorylase: CNBG_1717.
* myo-Inositol => D-Glucuronate. myo-Inositol + Oxygen <=> D-Glucuronate + H2O (R01184, EC 1.13.99.1). Catalysed by inositol oxygenase: CNBG_1942, CNBG_5738.
* alpha-D-Glucose 6-phosphate <=> D-Fructose 6-phosphate (R13199, EC 5.3.1.9). Catalysed by glucose-6-phosphate isomerase: CNBG_5551.
* D-Fructose => D-Fructose 6-phosphate. ATP + D-Fructose <=> ADP + D-Fructose 6-phosphate (R00760, EC 2.7.1.1). Catalysed by hexokinase: CNBG_0168, CNBG_4382.
* D-Glucosamine => D-Glucosamine 6-phosphate. ATP + D-Glucosamine <=> ADP + D-Glucosamine 6-phosphate (R01961, EC 2.7.1.1). Catalysed by hexokinase: CNBG_0168, CNBG_4382.

This pathway is Biosynthesis of nucleotide sugars - Cryptococcus deuterogattii.
KEGG pathway cdeu01250
Class: Pathway map

Modules complete in this genome
* UDP-Glc biosynthesis, Glc => UDP-Glc (M00549)
* UDP-Gal biosynthesis, Gal => UDP-Gal (M00554)
* UDP-GlcNAc biosynthesis, eukaryotes, Fru-6P => UDP-GlcNAc (M00892)
* UDP-Galf biosynthesis, UDP-Glc => UDP-Galf (M01004)
* GDP-Man biosynthesis, Man => GDP-Man (M01015)
* GDP-Man biosynthesis, Fru-6P => GDP-Man (M01000)
